One subsystem of AGORA2 Salmonella enterica subsp enterica serovar Enteritidis str 8b 1, a genome-scale metabolic model of Salmonella enterica subsp enterica serovar Enteritidis str 8b 1, version 2.01: 4 reactions and 7 genes.

1. Diphosphomevalonate Decarboxylase, Cytosol
   (R)-5-Diphosphomevalonate + ATP => ADP + CO2 + Isopentenyl diphosphate + phosphate  (cytosol)
   Genes: WP_000137619.1

2. Isopentenyl-Diphosphate D-Isomerase, EC 5.3.3.2
   Isopentenyl diphosphate <=> Dimethylallyl diphosphate  (cytosol)
   Genes: SEEE8B1_RS35515 or WP_000133994.1

3. (2E,6E)-farnesyl-diphosphate diphosphate-lyase(alpha-farnesene-forming)
   Farnesyl diphosphate <=> alpha-Farnesene + Diphosphate  (cytosol)
   Genes: SEEE8B1_RS33150 or WP_000918457.1

4. Mevalonate Kinase (ATP) Cytosol
   ATP + (R)-mevalonate => (R)-5-phosphonatomevalonate(3-) + ADP + H+  (cytosol)
   Genes: WP_001219273.1 or SEEE8B1_RS39965

Subsystem: Squalene and cholesterol synthesis